peptidoglycan maturation (meso-diaminopimelate containing) in an organism or community that the file does not name
Subsystem of output_pathwaytools_LF82 (PaulineGHG/aucomana), a genome-scale metabolic model of an organism or community that the file does not name. It holds 3 reactions and 3 genes.

- H2O + a nascent peptidoglycan with (L-alanyl-γ-D-glutamyl-meso-2,6-diaminopimeloyl-D-alanine) tetrapeptide → a nascent peptidoglycan with (L-alanyl-γ-D-glutamyl-meso-2,6-diaminopimelate) tripeptide + D-alanine in the cytosol. Muramoyltetrapeptide carboxypeptidase, encoded by LF82_1171.
- a nascent peptidoglycan with (L-alanyl-γ-D-glutamyl-meso-2,6-diaminopimeloyl-D-alanyl-D-alanine) pentapeptide + ditrans,octacis-undecaprenyldiphospho-[(N-acetyl-β-D-glucosaminyl)-(1,4)-]-N-acetyl-α-D-muramoyl-L-alanyl-γ-D-glutamyl-meso-2,6-diaminopimeloyl-D-alanyl-D-alanine → a nascent peptidoglycan with (L-alanyl-γ-D-glutamyl-meso-2,6-diaminopimeloyl-D-alanyl-D-alanine) pentapeptide + di-trans,octa-cis-undecaprenyl diphosphate in the cytosol. Monofunctional biosynthetic peptidoglycan, encoded by LF82_1405.
- a peptidoglycan with (L-alanyl-γ-D-glutamyl-meso-2,6-diaminopimeloyl-D-alanine) tetrapeptide + a nascent peptidoglycan with (L-alanyl-γ-D-glutamyl-meso-2,6-diaminopimeloyl-D-alanyl-D-alanine) pentapeptide → a nascent peptidoglycan with D,D cross-links (meso-diaminopimelate containing) + D-alanine in the cytosol. peptidoglycan transpeptidase (Gram-negative bacteria), encoded by LF82_1392.

Genes: LF82_1405, LF82_1392, LF82_1171